Flavonoid biosynthesis in an organism or community that the file does not name
Subsystem of S79_minglc_871_04-11-2021 (andreas-wagner-uzh/community-assembly-2022), a genome-scale metabolic model of an organism or community that the file does not name. It holds 5 reactions.
The model file names no subsystems; reactions are grouped by the subsystem or pathway that their identifiers have in BiGG, VMH, KEGG or MetaCyc, so a group may be only a fragment of its pathway.

- O2 + 2-Oxoglutarate + cis-3,4-Leucopelargonidin → H2O + CO2 + Succinate + Aromadendrin in the cytosol. leucocyanidin,2-oxoglutarate:oxygen oxidoreductase, no gene assigned.
- NADPH + H+ + Taxifolin → NADP + Resivit in the cytosol. leucocyanidin:NADP+ 4-oxidoreductase, no gene assigned.
- 3 Malonyl-CoA + Feruloyl-CoA → 4 CoA + 3 CO2 + Homoeriodictyol chalcone in the cytosol. malonyl-CoA:feruloyl-CoA malonyltransferase (cyclizing), no gene assigned.
- 5-Deoxyleucopelargonidin → 2 H+ + Garbanzol in the cytosol. rxn07790, no gene assigned.
- NADPH + H+ + Garbanzol → NADP + 5-Deoxyleucopelargonidin in the cytosol. 5-deoxyleucopelargonidin:NADP+ 4-oxidoreductase, no gene assigned.